# Carbon metabolism - Nonomuraea phyllanthi
KEGG pathway now01200
Organism: Nonomuraea phyllanthi (Prokaryotes > Bacteria > Actinomycetota > Nonomuraea)
Genes are placed on KEGG's reference pathway by orthology. The organism may not use every step.
Class: Pathway map

Carbon metabolism is the most basic aspect of life. This map presents an overall view of central carbon metabolism, where the number of carbons is shown for each compound denoted by a circle, excluding a cofactor (CoA, CoM, THF, or THMPT) that is replaced by an asterisk. The map contains carbon utilization pathways of glycolysis (map00010), pentose phosphate pathway (map00030), and citrate cycle (map00020), and six known carbon fixation pathways (map00710 and map00720) as well as some pathways of methane metabolism (map00680). The six carbon fixation pathways are: (1) reductive pentose phosphate cycle (Calvin cycle) in plants and cyanobacteria that perform oxygenic photosynthesis, (2) reductive citrate cycle in photosynthetic green sulfur bacteria and some chemolithoautotrophs, (3) 3-hydroxypropionate bi-cycle in photosynthetic green nonsulfur bacteria, two variants of 4-hydroxybutyrate pathways in Crenarchaeota called (4) hydroxypropionate-hydroxybutyrate cycle and (5) dicarboxylate-hydroxybutyrate cycle, and (6) reductive acetyl-CoA pathway in methanogenic bacteria.

## Pentose phosphate pathway (Pentose phosphate cycle) (module M00004, complete in this genome)
(1) beta-D-Glucose 6-phosphate => D-Glucono-1,5-lactone 6-phosphate. beta-D-Glucose 6-phosphate + NADP+ <=> D-Glucono-1,5-lactone 6-phosphate + NADPH + H+ (R02736, EC 1.1.1.363, 1.1.1.49). Catalysed by glucose-6-phosphate 1-dehydrogenase: zwf (GBF35_20130), zwf (GBF35_21130), GBF35_24770, GBF35_33005. Alternatively: beta-D-Glucose 6-phosphate + NAD+ <=> D-Glucono-1,5-lactone 6-phosphate + NADH + H+ (R10907, EC 1.1.1.363). Catalysed by glucose-6-phosphate 1-dehydrogenase: zwf, GBF35_24770, GBF35_33005.
(2) D-Glucono-1,5-lactone 6-phosphate => 6-Phospho-D-gluconate. D-Glucono-1,5-lactone 6-phosphate + H2O <=> 6-Phospho-D-gluconate (R02035, EC 3.1.1.31). Catalysed by 6-phosphogluconolactonase: pgl (GBF35_33015); 6-phosphogluconolactonase: GBF35_17820.
(3) 6-Phospho-D-gluconate => D-Ribulose 5-phosphate. 6-Phospho-D-gluconate + NADP+ <=> D-Ribulose 5-phosphate + CO2 + NADPH + H+ (R01528, EC 1.1.1.44). Catalysed by 6-phosphogluconate dehydrogenase: gnd (GBF35_00015), gndA (GBF35_21475), gnd (GBF35_28095). Alternatively: 6-Phospho-D-gluconate + NAD+ <=> D-Ribulose 5-phosphate + CO2 + NADH + H+ (R10221, EC 1.1.1.343). Catalysed by 6-phosphogluconate dehydrogenase: gnd, gndA.
(4) D-Ribulose 5-phosphate <=> D-Xylulose 5-phosphate (R01529, EC 5.1.3.1). Catalysed by ribulose-phosphate 3-epimerase: rpe (GBF35_18165).
(5) From the product of step 3: D-Ribulose 5-phosphate <=> D-Ribose 5-phosphate. D-Ribose 5-phosphate <=> D-Ribulose 5-phosphate (R01056, EC 5.3.1.6). Catalysed by ribose 5-phosphate isomerase B: GBF35_39230, GBF35_41285.
(6) D-Ribose 5-phosphate + D-Xylulose 5-phosphate <=> Sedoheptulose 7-phosphate + D-Glyceraldehyde 3-phosphate. Sedoheptulose 7-phosphate + D-Glyceraldehyde 3-phosphate <=> D-Ribose 5-phosphate + D-Xylulose 5-phosphate (R01641, EC 2.2.1.1). Catalysed by transketolase: GBF35_12910, GBF35_12915, GBF35_32990, GBF35_42015.
(7) Sedoheptulose 7-phosphate + D-Glyceraldehyde 3-phosphate <=> D-Erythrose 4-phosphate + D-Fructose 6-phosphate (R08575, EC 2.2.1.2). Catalysed by transaldolase: tal (GBF35_32995).
(8) D-Erythrose 4-phosphate + D-Xylulose 5-phosphate <=> D-Fructose 6-phosphate + D-Glyceraldehyde 3-phosphate. D-Fructose 6-phosphate + D-Glyceraldehyde 3-phosphate <=> D-Erythrose 4-phosphate + D-Xylulose 5-phosphate (R01067, EC 2.2.1.1). Catalysed by transketolase: GBF35_12910, GBF35_12915, GBF35_32990, GBF35_42015.
(9) D-Fructose 6-phosphate <=> alpha-D-Glucose 6-phosphate. alpha-D-Glucose 6-phosphate <=> D-Fructose 6-phosphate (R13199, EC 5.3.1.9). Catalysed by glucose-6-phosphate isomerase: GBF35_21125, GBF35_33000; glucose/mannose-6-phosphate isomerase: GBF35_06670.
(10) alpha-D-Glucose 6-phosphate <=> beta-D-Glucose 6-phosphate (R02739, EC 5.3.1.9). Catalysed by glucose-6-phosphate isomerase: GBF35_21125, GBF35_33000; glucose/mannose-6-phosphate isomerase: GBF35_06670.

## Glycolysis (Embden-Meyerhof pathway), glucose => pyruvate (module M00001, complete in this genome)
(1) alpha-D-Glucose => alpha-D-Glucose 6-phosphate. ATP + alpha-D-Glucose <=> ADP + alpha-D-Glucose 6-phosphate (R01786, EC 2.7.1.2). Catalysed by glucokinase: GBF35_20120; glucokinase: GBF35_05535, GBF35_17675, GBF35_35365, GBF35_37990, GBF35_44960.
(2) alpha-D-Glucose 6-phosphate <=> D-Fructose 6-phosphate. Reaction R13199 (GBF35_21125, GBF35_33000, GBF35_06670), as in step 9 of module M00004.
(3) D-Fructose 6-phosphate => D-Fructose 1,6-bisphosphate. ATP + D-Fructose 6-phosphate <=> ADP + D-Fructose 1,6-bisphosphate (R00756, EC 2.7.1.11). Catalysed by ATP-dependent phosphofructokinase / diphosphate-dependent phosphofructokinase: GBF35_17845.
(4) D-Fructose 1,6-bisphosphate <=> Glycerone phosphate + D-Glyceraldehyde 3-phosphate (R01068, EC 4.1.2.13). Catalysed by fructose-bisphosphate aldolase, class II: fbaA (GBF35_01520), GBF35_05075.
(5) Glycerone phosphate <=> D-Glyceraldehyde 3-phosphate. D-Glyceraldehyde 3-phosphate <=> Glycerone phosphate (R01015, EC 5.3.1.1). Catalysed by triosephosphate isomerase (TIM): GBF35_33105.
(6) D-Glyceraldehyde 3-phosphate <=> 3-Phospho-D-glyceroyl phosphate. D-Glyceraldehyde 3-phosphate + Orthophosphate + NAD+ <=> 3-Phospho-D-glyceroyl phosphate + NADH + H+ (R01061, EC 1.2.1.12). Catalysed by glyceraldehyde 3-phosphate dehydrogenase (phosphorylating): gap (GBF35_22460), gap (GBF35_33115).
(7) 3-Phospho-D-glyceroyl phosphate <=> 3-Phospho-D-glycerate. ATP + 3-Phospho-D-glycerate <=> ADP + 3-Phospho-D-glyceroyl phosphate (R01512, EC 2.7.2.3). Catalysed by phosphoglycerate kinase: pgk (GBF35_33110).
(8) 3-Phospho-D-glycerate <=> 2-Phospho-D-glycerate. 2-Phospho-D-glycerate <=> 3-Phospho-D-glycerate (R01518, EC 5.4.2.11). Catalysed by 2,3-bisphosphoglycerate-dependent phosphoglycerate mutase: GBF35_04145; 2,3-bisphosphoglycerate-dependent phosphoglycerate mutase: GBF35_28255.
(9) 2-Phospho-D-glycerate <=> Phosphoenolpyruvate. 2-Phospho-D-glycerate <=> Phosphoenolpyruvate + H2O (R00658, EC 4.2.1.11). Catalysed by enolase 1/2/3: GBF35_45125, GBF35_48850.
(10) Phosphoenolpyruvate => Pyruvate. ATP + Pyruvate <=> ADP + Phosphoenolpyruvate (R00200, EC 2.7.1.40). Catalysed by pyruvate kinase: pyk (GBF35_18695).

## Citrate cycle (TCA cycle, Krebs cycle) (module M00009, complete in this genome)
(1) Acetyl-CoA + Oxaloacetate <=> Citrate. Citrate + CoA <=> Acetyl-CoA + H2O + Oxaloacetate (R00351, EC 2.3.3.1, 2.3.3.3, 2.3.3.5). Catalysed by citrate synthase: GBF35_04495, GBF35_31475, GBF35_35835; 2-methylcitrate synthase: GBF35_05615; citrate (Re)-synthase: GBF35_35840.
(2) Citrate => Isocitrate. Citrate <=> cis-Aconitate + H2O (R01325, EC 4.2.1.3). Catalysed by aconitate hydratase A / 2-methylisocitrate dehydratase: acnA (GBF35_37035). Then: Isocitrate <=> cis-Aconitate + H2O (R01900, EC 4.2.1.3). Catalysed by aconitate hydratase A / 2-methylisocitrate dehydratase: acnA. Alternatively: Citrate <=> Isocitrate (R01324, EC 4.2.1.3). Catalysed by aconitate hydratase A / 2-methylisocitrate dehydratase: acnA.
(3) Isocitrate => 2-Oxoglutarate. Isocitrate + NADP+ <=> Oxalosuccinate + NADPH + H+ (R01899, EC 1.1.1.42). Catalysed by isocitrate dehydrogenase: GBF35_05625. Then: Oxalosuccinate <=> 2-Oxoglutarate + CO2 (R00268, EC 1.1.1.42). Catalysed by isocitrate dehydrogenase: GBF35_05625. Alternatively: Isocitrate + NADP+ <=> 2-Oxoglutarate + CO2 + NADPH + H+ (R00267, EC 1.1.1.42). Catalysed by isocitrate dehydrogenase: GBF35_05625.
(4) 2-Oxoglutarate + Enzyme N6-(lipoyl)lysine => [Dihydrolipoyllysine-residue succinyltransferase] S-succinyldihydrolipoyllysine. 2-Oxoglutarate + Thiamin diphosphate <=> 3-Carboxy-1-hydroxypropyl-ThPP + CO2 (R00621, EC 1.2.4.2). Catalysed by multifunctional 2-oxoglutarate metabolism enzyme: GBF35_43515. Then: 3-Carboxy-1-hydroxypropyl-ThPP + Enzyme N6-(lipoyl)lysine <=> [Dihydrolipoyllysine-residue succinyltransferase] S-succinyldihydrolipoyllysine + Thiamin diphosphate (R03316, EC 1.2.4.2). Catalysed by multifunctional 2-oxoglutarate metabolism enzyme: GBF35_43515. Alternatively: 2-Oxoglutarate + Enzyme N6-(lipoyl)lysine <=> [Dihydrolipoyllysine-residue succinyltransferase] S-succinyldihydrolipoyllysine + CO2 (R01700, EC 1.2.4.2). Catalysed by multifunctional 2-oxoglutarate metabolism enzyme: GBF35_43515.
(5) [Dihydrolipoyllysine-residue succinyltransferase] S-succinyldihydrolipoyllysine => Succinyl-CoA + Enzyme N6-(dihydrolipoyl)lysine. Succinyl-CoA + Enzyme N6-(dihydrolipoyl)lysine <=> CoA + [Dihydrolipoyllysine-residue succinyltransferase] S-succinyldihydrolipoyllysine (R02570, EC 2.3.1.61). Catalysed by 2-oxoglutarate dehydrogenase E2 component (dihydrolipoamide succinyltransferase): GBF35_21195; multifunctional 2-oxoglutarate metabolism enzyme: GBF35_43515.
(6) Enzyme N6-(dihydrolipoyl)lysine => Enzyme N6-(lipoyl)lysine. Enzyme N6-(dihydrolipoyl)lysine + NAD+ <=> Enzyme N6-(lipoyl)lysine + NADH + H+ (R07618, EC 1.8.1.4). Catalysed by dihydrolipoyl dehydrogenase: lpdA (GBF35_17170), lpdA (GBF35_48185).
Alternative to steps 4-5: 2-Oxoglutarate <=> Succinyl-CoA. 2 Reduced ferredoxin + Succinyl-CoA + CO2 + 2 H+ <=> 2 Oxidized ferredoxin + 2-Oxoglutarate + CoA (R01197, EC 1.2.7.11, 1.2.7.3). Catalysed by 2-oxoglutarate/2-oxoacid ferredoxin oxidoreductase subunit alpha: GBF35_02850; 2-oxoglutarate/2-oxoacid ferredoxin oxidoreductase subunit beta: GBF35_02845.
(7) Succinyl-CoA <=> Succinate. ATP + Succinate + CoA <=> ADP + Orthophosphate + Succinyl-CoA (R00405, EC 6.2.1.5). Catalysed by succinyl-CoA synthetase alpha subunit: sucD (GBF35_05480), sucD (GBF35_11935); succinyl-CoA synthetase beta subunit: sucC (GBF35_05485), sucC (GBF35_11930).
(8) Succinate <=> Fumarate. Quinone + Succinate <=> Hydroquinone + Fumarate (R02164, EC 1.3.5.1). Catalysed by succinate dehydrogenase flavoprotein subunit: GBF35_14300, sdhA (GBF35_44555), GBF35_44590; succinate dehydrogenase iron-sulfur subunit: GBF35_44550, GBF35_44595; succinate dehydrogenase cytochrome b subunit: GBF35_44560; succinate dehydrogenase flavoprotein subunit: frdA (GBF35_35555); succinate dehydrogenase iron-sulfur subunit: sdhB (GBF35_35550); succinate dehydrogenase subunit C: GBF35_35545; succinate dehydrogenase subunit D: GBF35_35540.
(9) Fumarate <=> (S)-Malate. (S)-Malate <=> Fumarate + H2O (R01082, EC 4.2.1.2). Catalysed by fumarate hydratase, class II: GBF35_44795.
(10) (S)-Malate => Oxaloacetate. (S)-Malate + NAD+ <=> Oxaloacetate + NADH + H+ (R00342, EC 1.1.1.37). Catalysed by malate dehydrogenase: GBF35_05660. Alternatively: (S)-Malate + Quinone <=> Oxaloacetate + Hydroquinone (R00361, EC 1.1.5.4). Catalysed by malate dehydrogenase (quinone): mqo (GBF35_40300).

## Formaldehyde assimilation, ribulose monophosphate pathway (module M00345, complete in this genome)
(1) D-Ribulose 5-phosphate + Formaldehyde <=> D-arabino-Hex-3-ulose 6-phosphate (R05338, EC 4.1.2.43). Catalysed by 3-hexulose-6-phosphate synthase: GBF35_26640.
(2) D-arabino-Hex-3-ulose 6-phosphate <=> D-Fructose 6-phosphate (R05339, EC 5.3.1.27). Catalysed by 6-phospho-3-hexuloisomerase: GBF35_26635.
(3) D-Fructose 6-phosphate => D-Fructose 1,6-bisphosphate. Reaction R00756 (GBF35_17845), as in step 3 of module M00001.
(4) D-Fructose 1,6-bisphosphate <=> D-Glyceraldehyde 3-phosphate. Reaction R01068 (fbaA, GBF35_05075), as in step 4 of module M00001.

## Glyoxylate cycle (module M00012, complete in this genome)
(1) Acetyl-CoA + Oxaloacetate <=> Citrate. Reaction R00351 (GBF35_04495, GBF35_31475, GBF35_35835, GBF35_05615, GBF35_35840), as in step 1 of module M00009.
(2) Citrate => cis-Aconitate. Reaction R01325 (acnA), as in step 2 of module M00009.
(3) cis-Aconitate => Isocitrate. Reaction R01900 (acnA), as in step 2 of module M00009.
(4) Isocitrate => Glyoxylate. Isocitrate <=> Succinate + Glyoxylate (R00479, EC 4.1.3.1). Catalysed by isocitrate/methylisocitrate lyase: aceA (GBF35_20300).
(5) Acetyl-CoA + Glyoxylate <=> (S)-Malate. (S)-Malate + CoA <=> Acetyl-CoA + H2O + Glyoxylate (R00472, EC 2.3.3.9). Catalysed by malate synthase: GBF35_11205.
(6) (S)-Malate <=> Oxaloacetate. Reaction R00342 (GBF35_05660), as in step 10 of module M00009.

## Entner-Doudoroff pathway, glucose-6P => glyceraldehyde-3P + pyruvate (module M00008, complete in this genome)
(1) beta-D-Glucose 6-phosphate => D-Glucono-1,5-lactone 6-phosphate. Reaction R02736 (zwf, GBF35_24770, GBF35_33005), as in step 1 of module M00004.
(2) D-Glucono-1,5-lactone 6-phosphate => 6-Phospho-D-gluconate. Reaction R02035 (pgl, GBF35_17820), as in step 2 of module M00004.
(3) 6-Phospho-D-gluconate => 2-Dehydro-3-deoxy-6-phospho-D-gluconate. 6-Phospho-D-gluconate <=> 2-Dehydro-3-deoxy-6-phospho-D-gluconate + H2O (R02036, EC 4.2.1.12). Catalysed by phosphogluconate dehydratase: GBF35_20125.
(4) 2-Dehydro-3-deoxy-6-phospho-D-gluconate <=> D-Glyceraldehyde 3-phosphate + Pyruvate (R05605, EC 4.1.2.14). Catalysed by 2-dehydro-3-deoxyphosphogluconate aldolase / (4S)-4-hydroxy-2-oxoglutarate aldolase: eda (GBF35_15235), eda (GBF35_20045), eda (GBF35_20115).

## Glycine cleavage system (module M00621, complete in this genome)
(1) Glycine + Lipoylprotein <=> [Protein]-S8-aminomethyldihydrolipoyllysine + CO2 (R03425, EC 1.4.4.2). Catalysed by glycine cleavage system P protein (glycine dehydrogenase): gcvP (GBF35_21900).
(2) [Protein]-S8-aminomethyldihydrolipoyllysine + Tetrahydrofolate <=> Dihydrolipoylprotein + 5,10-Methylenetetrahydrofolate + Ammonia (R04125, EC 2.1.2.10). Catalysed by glycine cleavage system T protein (aminomethyltransferase): gcvT (GBF35_09060).
(3) Dihydrolipoylprotein => Lipoylprotein. Dihydrolipoylprotein + NAD+ <=> Lipoylprotein + NADH + H+ (R03815, EC 1.8.1.4). Catalysed by dihydrolipoyl dehydrogenase: lpdA.
(4) From the substrate of step 2: Glycine + Tetrahydrofolate => Ammonia + 5,10-Methylenetetrahydrofolate. Glycine + Tetrahydrofolate + NAD+ <=> 5,10-Methylenetetrahydrofolate + Ammonia + CO2 + NADH + H+ (R01221, EC 1.4.1.27). Catalysed by glycine cleavage system P protein (glycine dehydrogenase): gcvP; dihydrolipoyl dehydrogenase: lpdA; glycine cleavage system T protein (aminomethyltransferase): gcvT; glycine cleavage system H protein: gcvH (GBF35_09055).

## Serine biosynthesis, glycerate-3P => serine (module M00020, complete in this genome)
(1) 3-Phospho-D-glycerate => 3-Phosphonooxypyruvate. 3-Phospho-D-glycerate + NAD+ <=> 3-Phosphonooxypyruvate + NADH + H+ (R01513, EC 1.1.1.95). Catalysed by D-3-phosphoglycerate dehydrogenase / 2-oxoglutarate reductase: GBF35_24780, GBF35_42245, GBF35_42750.
(2) 3-Phosphonooxypyruvate => O-Phospho-L-serine. O-Phospho-L-serine + 2-Oxoglutarate <=> 3-Phosphonooxypyruvate + L-Glutamate (R04173, EC 2.6.1.52). Catalysed by phosphoserine aminotransferase: GBF35_04485.
(3) O-Phospho-L-serine => L-Serine. O-Phospho-L-serine + H2O <=> L-Serine + Orthophosphate (R00582, EC 3.1.3.3). Catalysed by phosphoserine phosphatase: serB (GBF35_02100).

## Propanoyl-CoA metabolism, propanoyl-CoA => succinyl-CoA (module M00741, complete in this genome)
(1) Propanoyl-CoA => (S)-Methylmalonyl-CoA. ATP + Propanoyl-CoA + HCO3- <=> ADP + Orthophosphate + (S)-Methylmalonyl-CoA (R01859, EC 6.4.1.3). Catalysed by acetyl-CoA/propionyl-CoA/long-chain acyl-CoA carboxylase, biotin carboxylase, biotin carboxyl carrier protein: GBF35_06045; acetyl-CoA/propionyl-CoA carboxylase carboxyl transferase subunit: GBF35_13360, GBF35_38100, GBF35_40150; propionyl-CoA/long-chain acyl-CoA carboxylase carboxyl transferase subunit: GBF35_06285; acyl-CoA carboxylase epsilon subunit: GBF35_06280.
(2) (S)-Methylmalonyl-CoA => (R)-Methylmalonyl-CoA. (R)-Methylmalonyl-CoA <=> (S)-Methylmalonyl-CoA (R02765, EC 5.1.99.1). Catalysed by methylmalonyl-CoA/ethylmalonyl-CoA epimerase: mce (GBF35_08755), GBF35_39460.
(3) (R)-Methylmalonyl-CoA <=> Succinyl-CoA (R00833, EC 5.4.99.2). Catalysed by methylmalonyl-CoA mutase: GBF35_19390, scpA (GBF35_19395).

## Phosphate acetyltransferase-acetate kinase pathway, acetyl-CoA => acetate (module M00579, complete in this genome)
(1) Acetyl-CoA <=> Acetyl phosphate. Acetyl-CoA + Orthophosphate <=> CoA + Acetyl phosphate (R00230, EC 2.3.1.8). Catalysed by phosphate acetyltransferase: GBF35_22400.
(2) Acetyl phosphate <=> Acetate. ATP + Acetate <=> ADP + Acetyl phosphate (R00315, EC 2.7.2.1). Catalysed by acetate kinase: GBF35_20555, GBF35_22395.

## Reductive pentose phosphate cycle (Calvin cycle) (module M00165, partly present)
(1) CO2 + D-Ribulose 1,5-bisphosphate => 3-Phospho-D-glycerate. Reaction R00024. No gene is listed for this step.
(2) 3-Phospho-D-glycerate <=> 3-Phospho-D-glyceroyl phosphate. Reaction R01512 (pgk), as in step 7 of module M00001.
(3) 3-Phospho-D-glyceroyl phosphate <=> D-Glyceraldehyde 3-phosphate. Reaction R01061 (gap), as in step 6 of module M00001.
(4) D-Glyceraldehyde 3-phosphate <=> Glycerone phosphate. Reaction R01015 (GBF35_33105), as in step 5 of module M00001.
(5) D-Glyceraldehyde 3-phosphate + Glycerone phosphate <=> D-Fructose 1,6-bisphosphate. Reaction R01068 (fbaA, GBF35_05075), as in step 4 of module M00001.
(6) D-Fructose 1,6-bisphosphate => D-Fructose 6-phosphate. D-Fructose 1,6-bisphosphate + H2O <=> D-Fructose 6-phosphate + Orthophosphate (R00762, EC 3.1.3.11). Catalysed by fructose-1,6-bisphosphatase II: glpX (GBF35_44710).
(7) D-Fructose 6-phosphate + D-Glyceraldehyde 3-phosphate <=> D-Erythrose 4-phosphate + D-Xylulose 5-phosphate. Reaction R01067 (GBF35_12910, GBF35_12915, GBF35_32990, GBF35_42015), as in step 8 of module M00004.
(8) D-Erythrose 4-phosphate + Glycerone phosphate => Sedoheptulose 1,7-bisphosphate. Sedoheptulose 1,7-bisphosphate <=> Glycerone phosphate + D-Erythrose 4-phosphate (R01829, EC 4.1.2.13). Catalysed by fructose-bisphosphate aldolase, class II: fbaA, GBF35_05075.
(9) From the product of step 7: D-Erythrose 4-phosphate + D-Fructose 6-phosphate <=> Sedoheptulose 7-phosphate + D-Glyceraldehyde 3-phosphate. Reaction R08575 (tal), as in step 7 of module M00004.
(10) From the product of step 8: Sedoheptulose 1,7-bisphosphate => Sedoheptulose 7-phosphate. Reaction R01845. No gene is listed for this step.
(11) Sedoheptulose 7-phosphate + D-Glyceraldehyde 3-phosphate <=> D-Ribose 5-phosphate + D-Xylulose 5-phosphate. Reaction R01641 (GBF35_12910, GBF35_12915, GBF35_32990, GBF35_42015), as in step 6 of module M00004.
(12) D-Ribose 5-phosphate <=> D-Ribulose 5-phosphate. Reaction R01056 (GBF35_39230, GBF35_41285), as in step 5 of module M00004.
(13) From the product of step 11: D-Xylulose 5-phosphate <=> D-Ribulose 5-phosphate. Reaction R01529 (rpe), as in step 4 of module M00004.
(14) D-Ribulose 5-phosphate => D-Ribulose 1,5-bisphosphate. Reaction R01523. No gene is listed for this step.

## Reductive citrate cycle (Arnon-Buchanan cycle) (module M00173, partly present)
(1) Acetyl-CoA <=> Pyruvate. 2 Reduced ferredoxin + Acetyl-CoA + CO2 + 2 H+ <=> 2 Oxidized ferredoxin + Pyruvate + CoA (R01196, EC 1.2.7.11). Catalysed by 2-oxoglutarate/2-oxoacid ferredoxin oxidoreductase subunit alpha: GBF35_02850; 2-oxoglutarate/2-oxoacid ferredoxin oxidoreductase subunit beta: GBF35_02845.
(2) Pyruvate => Phosphoenolpyruvate. ATP + Pyruvate + H2O <=> AMP + Phosphoenolpyruvate + Orthophosphate (R00199, EC 2.7.9.2). Catalysed by pyruvate, water dikinase: GBF35_25460. Alternatively: ATP + Pyruvate + Orthophosphate <=> AMP + Phosphoenolpyruvate + Diphosphate (R00206, EC 2.7.9.1). Catalysed by pyruvate, orthophosphate dikinase: ppdK (GBF35_11980).
(3) Phosphoenolpyruvate => Oxaloacetate. Orthophosphate + Oxaloacetate <=> H2O + Phosphoenolpyruvate + CO2 (R00345, EC 4.1.1.31). Catalysed by phosphoenolpyruvate carboxylase: GBF35_06300.
(4) Oxaloacetate <=> (S)-Malate. Reaction R00342 (GBF35_05660), as in step 10 of module M00009.
(5) (S)-Malate <=> Fumarate. Reaction R01082 (GBF35_44795), as in step 9 of module M00009.
(6) Fumarate <=> Succinate. Reaction R02164 (GBF35_14300, sdhA, GBF35_44590, GBF35_44550, GBF35_44595, GBF35_44560, frdA, sdhB, GBF35_35545, GBF35_35540), as in step 8 of module M00009.
(7) Succinate <=> Succinyl-CoA. Reaction R00405 (sucD, sucC), as in step 7 of module M00009.
(8) Succinyl-CoA <=> 2-Oxoglutarate. Reaction R01197 (GBF35_02850, GBF35_02845), as in the alternative to steps 4-5 of module M00009.
(9) 2-Oxoglutarate <=> Isocitrate. Reaction R00267 (GBF35_05625), as in step 3 of module M00009.
(10) Isocitrate => cis-Aconitate. Reaction R01900 (acnA), as in step 2 of module M00009.
(11) cis-Aconitate => Citrate. Reaction R01325 (acnA), as in step 2 of module M00009.
(12) Citrate => (3S)-Citryl-CoA. Reaction R01322. No gene is listed for this step.
(13) (3S)-Citryl-CoA => Oxaloacetate + Acetyl-CoA. Reaction R00354. No gene is listed for this step.

## Photorespiration (module M00532, partly present)
(1) D-Ribulose 1,5-bisphosphate => 2-Phosphoglycolate + 3-Phospho-D-glycerate. Reaction R03140. No gene is listed for this step.
(2) 2-Phosphoglycolate => Glycolate. Reaction R01334. No gene is listed for this step.
(3) Glycolate + Oxygen => Glyoxylate + Hydrogen peroxide. Reaction R00475. No gene is listed for this step.
(4) Hydrogen peroxide => Oxygen. 2 Hydrogen peroxide <=> Oxygen + 2 H2O (R00009, EC 1.11.1.6). Catalysed by catalase: GBF35_37755.
(5) From the product of step 3: Glyoxylate + L-Glutamate => 2-Oxoglutarate + Glycine. Glycine + 2-Oxoglutarate <=> Glyoxylate + L-Glutamate (R00372, EC 2.6.1.44). Catalysed by alanine-glyoxylate transaminase / serine-glyoxylate transaminase / serine-pyruvate transaminase: GBF35_20670.
Alternative to step 5: Glyoxylate => Glycine. L-Alanine + Glyoxylate <=> Pyruvate + Glycine (R00369, EC 2.6.1.44). Catalysed by alanine-glyoxylate transaminase / serine-glyoxylate transaminase / serine-pyruvate transaminase: GBF35_20670.
(6) Glycine => L-Serine. 5,10-Methylenetetrahydrofolate + Glycine + H2O <=> Tetrahydrofolate + L-Serine (R00945, EC 2.1.2.1). Catalysed by glycine hydroxymethyltransferase: GBF35_08605, GBF35_36635.
(7) L-Serine + Glyoxylate <=> Hydroxypyruvate + Glycine (R00588, EC 2.6.1.45). Catalysed by alanine-glyoxylate transaminase / serine-glyoxylate transaminase / serine-pyruvate transaminase: GBF35_20670.
(8) Hydroxypyruvate => D-Glycerate. Reaction R01388 or R01392. No gene is listed for this step.
(9) D-Glycerate => 3-Phospho-D-glycerate. Reaction R01514. No gene is listed for this step.
(10) From the product of step 7: Glycine => Ammonia. Reaction R01221 (gcvP, lpdA, gcvT, gcvH), as in step 4 of module M00621.

## Further reactions
Acetyl-CoA => Malonyl-CoA. ATP + Acetyl-CoA + HCO3- <=> ADP + Orthophosphate + Malonyl-CoA (R00742, EC 6.4.1.2). Catalysed by acetyl-CoA carboxylase, biotin carboxylase subunit: GBF35_43790; acetyl-CoA carboxylase biotin carboxyl carrier protein: GBF35_43785; acetyl-CoA/propionyl-CoA/long-chain acyl-CoA carboxylase, biotin carboxylase, biotin carboxyl carrier protein: GBF35_06045; acetyl-CoA/propionyl-CoA carboxylase carboxyl transferase subunit: GBF35_13360, GBF35_38100, GBF35_40150.
2-Methylfumaryl-CoA <=> 3-Methylfumaryl-CoA (R09283, EC 5.4.1.3). Catalysed by 2-methylfumaryl-CoA isomerase: GBF35_13590.
3-Methylfumaryl-CoA => (3S)-Citramalyl-CoA. 3-Methylfumaryl-CoA + H2O <=> (3S)-Citramalyl-CoA (R09282, EC 4.2.1.153). Catalysed by 3-methylfumaryl-CoA hydratase: GBF35_13600.
Acetoacetyl-CoA <=> Acetyl-CoA. 2 Acetyl-CoA <=> CoA + Acetoacetyl-CoA (R00238, EC 2.3.1.16, 2.3.1.9). Catalysed by acetyl-CoA C-acetyltransferase: GBF35_04570, GBF35_07145, GBF35_08760, GBF35_14505, GBF35_25040, GBF35_43235, GBF35_45055.
(2S)-Ethylmalonyl-CoA <=> (2R)-Ethylmalonyl-CoA (R09979, EC 5.1.99.1). Catalysed by methylmalonyl-CoA/ethylmalonyl-CoA epimerase: mce, GBF35_39460.
(2S)-Methylsuccinyl-CoA => 2-Methylfumaryl-CoA. (2S)-Methylsuccinyl-CoA + Electron-transferring flavoprotein <=> 2-Methylfumaryl-CoA + Reduced electron-transferring flavoprotein (R09293, EC 1.3.8.12). Catalysed by (2S)-methylsuccinyl-CoA dehydrogenase: GBF35_13605.
(S)-Malate <=> Pyruvate. (S)-Malate + NAD+ <=> Pyruvate + CO2 + NADH + H+ (R00214, EC 1.1.1.38). Catalysed by malate dehydrogenase (oxaloacetate-decarboxylating): GBF35_08795, GBF35_43680.
Acetate => Acetyl-CoA. ATP + Acetate + CoA <=> AMP + Diphosphate + Acetyl-CoA (R00235, EC 6.2.1.1). Catalysed by acetyl-CoA synthetase: acs (GBF35_02025), GBF35_10075.
10-Formyltetrahydrofolate => 5,10-Methenyltetrahydrofolate. 5,10-Methenyltetrahydrofolate + H2O <=> 10-Formyltetrahydrofolate + H+ (R01655, EC 3.5.4.9). Catalysed by methylenetetrahydrofolate dehydrogenase (NADP+) / methenyltetrahydrofolate cyclohydrolase: GBF35_05555, GBF35_34065; methenyltetrahydrofolate cyclohydrolase: GBF35_34060.
5,10-Methenyltetrahydrofolate => 5,10-Methylenetetrahydrofolate. 5,10-Methylenetetrahydrofolate + NADP+ <=> 5,10-Methenyltetrahydrofolate + NADPH (R01220, EC 1.5.1.5). Catalysed by methylenetetrahydrofolate dehydrogenase (NADP+) / methenyltetrahydrofolate cyclohydrolase: GBF35_05555, GBF35_34065.
5,10-Methylenetetrahydrofolate => 5-Methyltetrahydrofolate. 5-Methyltetrahydrofolate + NAD+ <=> 5,10-Methylenetetrahydrofolate + NADH + H+ (R07168, EC 1.5.1.54). Catalysed by methylenetetrahydrofolate reductase (NADH): metF (GBF35_13230), metF (GBF35_17985).
3-Oxopropanoate => Acetyl-CoA. 3-Oxopropanoate + CoA + NAD+ <=> Acetyl-CoA + CO2 + NADH + H+ (R00705, EC 1.2.1.18, 1.2.1.27). Catalysed by malonate-semialdehyde dehydrogenase (acetylating) / methylmalonate-semialdehyde dehydrogenase: mmsA (GBF35_10100), mmsA (GBF35_11285).
3-Oxopropanoate => Acetyl-CoA. 3-Oxopropanoate + CoA + NADP+ <=> Acetyl-CoA + CO2 + NADPH + H+ (R00706, EC 1.2.1.18). Catalysed by malonate-semialdehyde dehydrogenase (acetylating) / methylmalonate-semialdehyde dehydrogenase: mmsA.
2-Dehydro-3-deoxy-D-gluconate => 2-Dehydro-3-deoxy-6-phospho-D-gluconate. ATP + 2-Dehydro-3-deoxy-D-gluconate <=> ADP + 2-Dehydro-3-deoxy-6-phospho-D-gluconate (R01541, EC 2.7.1.45). Catalysed by 2-dehydro-3-deoxygluconokinase: GBF35_08165, GBF35_15230, GBF35_42070.
O-Acetyl-L-serine + Hydrogen sulfide => L-Cysteine. O-Acetyl-L-serine + Hydrogen sulfide <=> L-Cysteine + Acetate (R00897, EC 2.5.1.47). Catalysed by cysteine synthase: GBF35_05125, GBF35_42365.
D-Ribose 5-phosphate <=> 5-Phospho-alpha-D-ribose 1-diphosphate. ATP + D-Ribose 5-phosphate <=> AMP + 5-Phospho-alpha-D-ribose 1-diphosphate (R01049, EC 2.7.6.1). Catalysed by ribose-phosphate pyrophosphokinase: prs (GBF35_03585), GBF35_45245.
2-Oxoglutarate <=> L-Glutamate. L-Glutamate + NADP+ + H2O <=> 2-Oxoglutarate + Ammonia + NADPH + H+ (R00248, EC 1.4.1.3). Catalysed by glutamate dehydrogenase (NAD(P)+): GBF35_11730.
(Z)-But-2-ene-1,2,3-tricarboxylate <=> (2S,3R)-3-Hydroxybutane-1,2,3-tricarboxylate. (2S,3R)-3-Hydroxybutane-1,2,3-tricarboxylate <=> (Z)-But-2-ene-1,2,3-tricarboxylate + H2O (R04425, EC 4.2.1.99). Catalysed by aconitate hydratase A / 2-methylisocitrate dehydratase: acnA.
D-Glyceraldehyde => D-Glycerate. D-Glyceraldehyde + H2O + Oxidized ferredoxin <=> D-Glycerate + H+ + Reduced ferredoxin (R08571, EC 1.2.7.5). Catalysed by aldehyde:ferredoxin oxidoreductase: GBF35_32510.
Pyruvate => Acetyl-CoA. Pyruvate + CoA + NAD+ <=> Acetyl-CoA + CO2 + NADH + H+ (R00209, EC 1.2.1.104). Catalysed by pyruvate dehydrogenase E1 component: aceE (GBF35_30830), aceE (GBF35_37960); dihydrolipoyl dehydrogenase: lpdA; pyruvate dehydrogenase E2 component (dihydrolipoyllysine-residue acetyltransferase): sucB (GBF35_17165).
(S)-3-Hydroxybutanoyl-CoA <=> Acetoacetyl-CoA. (S)-3-Hydroxybutanoyl-CoA + NADP+ <=> Acetoacetyl-CoA + NADPH + H+ (R01976, EC 1.1.1.157). Catalysed by 3-hydroxybutyryl-CoA dehydrogenase: GBF35_39920.
2-Oxoglutarate => Succinyl-CoA. 2-Oxoglutarate + CoA + NAD+ <=> Succinyl-CoA + CO2 + NADH + H+ (R08549, EC 1.2.1.105). Catalysed by dihydrolipoyl dehydrogenase: lpdA; 2-oxoglutarate dehydrogenase E2 component (dihydrolipoamide succinyltransferase): GBF35_21195; multifunctional 2-oxoglutarate metabolism enzyme: GBF35_43515.
alpha-D-Glucose 6-phosphate <=> beta-D-Fructose 6-phosphate (R02740, EC 5.3.1.9). Catalysed by glucose-6-phosphate isomerase: GBF35_21125, GBF35_33000; glucose/mannose-6-phosphate isomerase: GBF35_06670.
L-Serine => Ammonia + Pyruvate. L-Serine <=> Pyruvate + Ammonia (R00220, EC 4.3.1.17, 4.3.1.19). Catalysed by L-serine dehydratase: GBF35_09050; threonine dehydratase: GBF35_00640, GBF35_08350, GBF35_16870, GBF35_27665.
Ammonia => Carbamoyl phosphate. ATP + Ammonia + HCO3- <=> ADP + Carbamoyl phosphate + H2O (R00150, EC 2.7.2.2). Catalysed by carbamate kinase: GBF35_14250, arcC (GBF35_18050).
Formate => CO2. Formate + NAD+ <=> H+ + CO2 + NADH (R00519, EC 1.17.1.9). Catalysed by formate dehydrogenase major subunit: GBF35_16055, GBF35_29430, GBF35_33390; formate dehydrogenase iron-sulfur subunit: GBF35_33395.
Formaldehyde => Formate. Formaldehyde + NAD+ + H2O <=> Formate + NADH + H+ (R00604, EC 1.2.1.46). Catalysed by glutathione-independent formaldehyde dehydrogenase: GBF35_24005, fdhA (GBF35_24990).
Formaldehyde => Formate. S-(Hydroxymethyl)glutathione + NAD+ <=> S-Formylglutathione + NADH + H+ (R06983, EC 1.1.1.284). Catalysed by S-(hydroxymethyl)glutathione dehydrogenase / alcohol dehydrogenase: GBF35_43370.
D-Glucono-1,5-lactone => D-Gluconic acid. D-Glucono-1,5-lactone + H2O <=> D-Gluconic acid (R01519, EC 3.1.1.17). Catalysed by gluconolactonase: GBF35_51320.

## Other genes on the map
GBF35_08245: alcohol dehydrogenase catalytic domain-containing protein [K22969; EC 1.1.1.47]

## Modules complete in this genome
Serine biosynthesis, glycerate-3P => serine (M00020)
Formaldehyde assimilation, ribulose monophosphate pathway (M00345)
Citrate cycle, first carbon oxidation, oxaloacetate => 2-oxoglutarate (M00010)
Citrate cycle, second carbon oxidation, 2-oxoglutarate => oxaloacetate (M00011)
Glyoxylate cycle (M00012)
Glycolysis, core module involving three-carbon compounds (M00002)
Pentose phosphate pathway (Pentose phosphate cycle) (M00004)
PRPP biosynthesis, ribose-5P => PRPP (M00005)
Pentose phosphate pathway, oxidative phase, glucose-6P => ribulose-5P (M00006)
Glycolysis (Embden-Meyerhof pathway), glucose => pyruvate (M00001)
Pentose phosphate pathway, non-oxidative phase, fructose-6P => ribose-5P (M00007)
Entner-Doudoroff pathway, glucose-6P => glyceraldehyde-3P + pyruvate (M00008)
Citrate cycle (TCA cycle, Krebs cycle) (M00009)
Propanoyl-CoA metabolism, propanoyl-CoA => succinyl-CoA (M00741)
Glycine cleavage system (M00621)
Phosphate acetyltransferase-acetate kinase pathway, acetyl-CoA => acetate (M00579)
CAM (Crassulacean acid metabolism), dark (M00168)
Pyruvate oxidation, pyruvate => acetyl-CoA (M00307)
